A KEGG organism pathway
Organism: Saimiri boliviensis boliviensis (Bolivian squirrel monkey) (Eukaryotes > Animals > Mammals > Primates)
The steps and any description are KEGG's general ones. This genome's genes are matched to them by orthology.

## Reaction sequence 1 (genes listed for only part of it)
1) UDP-N-acetyl-alpha-D-glucosamine => N-Acetyl-D-mannosamine. UDP-N-acetyl-alpha-D-glucosamine + H2O <=> N-Acetyl-D-mannosamine + UDP (R00414, EC 3.2.1.183). Catalysed by bifunctional UDP-N-acetylglucosamine 2-epimerase / N-acetylmannosamine kinase: GNE (101043530).
2) N-Acetyl-D-mannosamine => N-Acetyl-D-mannosamine 6-phosphate. ATP + N-Acetyl-D-mannosamine <=> ADP + N-Acetyl-D-mannosamine 6-phosphate (R02705, EC 2.7.1.60). Catalysed by bifunctional UDP-N-acetylglucosamine 2-epimerase / N-acetylmannosamine kinase: GNE.
3) N-Acetyl-D-mannosamine 6-phosphate => N-Acetylneuraminate 9-phosphate. N-Acetylneuraminate 9-phosphate + Orthophosphate <=> N-Acetyl-D-mannosamine 6-phosphate + Phosphoenolpyruvate + H2O (R04435, EC 2.5.1.56, 2.5.1.57). Catalysed by sialic acid synthase: NANS (101027621).
4) N-Acetylneuraminate 9-phosphate => N-Acetylneuraminate. N-Acetylneuraminate 9-phosphate + H2O <=> N-Acetylneuraminate + Orthophosphate (R01805, EC 3.1.3.29). Catalysed by N-acylneuraminate-9-phosphatase: NANP (101047872).
5) N-Acetylneuraminate <=> CMP-N-acetylneuraminate. CTP + N-Acetylneuraminate <=> Diphosphate + CMP-N-acetylneuraminate (R01117, EC 2.7.7.43). Catalysed by N-acylneuraminate/3-deoxy-D-glycero-D-galacto-nononate cytidylyltransferase: CMAS (101042258).
6) CMP-N-acetylneuraminate <=> CMP-N-glycoloylneuraminate. Reaction R01115. No gene is listed for this step.

## Reaction sequence 2
1) D-Fructose 6-phosphate => D-Glucosamine 6-phosphate. L-Glutamine + D-Fructose 6-phosphate <=> L-Glutamate + D-Glucosamine 6-phosphate (R00768, EC 2.6.1.16). Catalysed by glutamine---fructose-6-phosphate transaminase (isomerizing): GFPT2 (101027428), GFPT1 (101053058).
2) D-Glucosamine 6-phosphate => N-Acetyl-D-glucosamine 6-phosphate. Acetyl-CoA + D-Glucosamine 6-phosphate <=> CoA + N-Acetyl-D-glucosamine 6-phosphate (R02058, EC 2.3.1.4). Catalysed by glucosamine-phosphate N-acetyltransferase: GNPNAT1 (101039284), 101049567.
3) N-Acetyl-D-glucosamine 6-phosphate <=> N-Acetyl-alpha-D-glucosamine 1-phosphate (R08193, EC 5.4.2.3). Catalysed by phosphoacetylglucosamine mutase: PGM3 (101040625).
4) N-Acetyl-alpha-D-glucosamine 1-phosphate => UDP-N-acetyl-alpha-D-glucosamine. UTP + N-Acetyl-alpha-D-glucosamine 1-phosphate <=> Diphosphate + UDP-N-acetyl-alpha-D-glucosamine (R00416, EC 2.7.7.23). Catalysed by UDP-N-acetylglucosamine/UDP-N-acetylgalactosamine diphosphorylase: UAP1 (101046300), UAP1L1 (101054466).

## Reaction sequence 3
1) alpha-D-Glucose => alpha-D-Glucose 6-phosphate. ATP + alpha-D-Glucose <=> ADP + alpha-D-Glucose 6-phosphate (R01786, EC 2.7.1.1, 2.7.1.2). Catalysed by hexokinase: HK3 (101029285), HK1 (101047051), HK2 (101047634), HKDC1 (101049162); glucokinase: GCK (101027980).
2) alpha-D-Glucose 6-phosphate => D-Glucose 1-phosphate. D-Glucose 1-phosphate <=> alpha-D-Glucose 6-phosphate (R00959, EC 5.4.2.2). Catalysed by phosphoglucomutase: PGM1 (101033945); phosphoglucomutase / phosphopentomutase: PGM2 (101031051).
3) D-Glucose 1-phosphate => UDP-glucose. UTP + D-Glucose 1-phosphate <=> Diphosphate + UDP-glucose (R00289, EC 2.7.7.9). Catalysed by UTP--glucose-1-phosphate uridylyltransferase: UGP2 (101040416).

## Reaction sequence 4
1) D-Mannose => D-Mannose 6-phosphate. ATP + D-Mannose <=> ADP + D-Mannose 6-phosphate (R01326, EC 2.7.1.1). Catalysed by hexokinase: HK3, HK1, HK2, HKDC1.
2) D-Mannose 6-phosphate <=> D-Mannose 1-phosphate (R01818, EC 5.4.2.8). Catalysed by phosphomannomutase: PMM1 (101030017), PMM2 (101037165).
3) D-Mannose 1-phosphate => GDP-mannose. GTP + D-Mannose 1-phosphate <=> Diphosphate + GDP-mannose (R00885, EC 2.7.7.13). Catalysed by mannose-1-phosphate guanylyltransferase: GMPPA (101046914), GMPPB (101047504).

## Reaction sequence 5
1) alpha-D-Galactose => alpha-D-Galactose 1-phosphate. ATP + alpha-D-Galactose <=> ADP + alpha-D-Galactose 1-phosphate (R01092, EC 2.7.1.6). Catalysed by galactokinase: GALK1 (101035063).
2) alpha-D-Galactose 1-phosphate => UDP-alpha-D-galactose. UDP-glucose + alpha-D-Galactose 1-phosphate <=> D-Glucose 1-phosphate + UDP-alpha-D-galactose (R00955, EC 2.7.7.12). Catalysed by UDPglucose--hexose-1-phosphate uridylyltransferase: GALT (101037150).

## Reaction sequence 6
1) GDP-mannose => GDP-4-dehydro-6-deoxy-D-mannose. GDP-mannose <=> GDP-4-dehydro-6-deoxy-D-mannose + H2O (R00888, EC 4.2.1.47). Catalysed by GDPmannose 4,6-dehydratase: GMDS (101050214).
2) GDP-4-dehydro-6-deoxy-D-mannose => GDP-L-fucose. GDP-L-fucose + NADP+ <=> GDP-4-dehydro-6-deoxy-D-mannose + NADPH + H+ (R05692, EC 1.1.1.271). Catalysed by GDP-L-fucose synthase: TSTA3 (101031649).

## Reaction sequence 7
1) L-Fucose => L-Fucose 1-phosphate. ATP + L-Fucose <=> ADP + L-Fucose 1-phosphate (R03161, EC 2.7.1.52). Catalysed by fucokinase: FUK (101049340).
2) L-Fucose 1-phosphate => GDP-L-fucose. GTP + L-Fucose 1-phosphate <=> Diphosphate + GDP-L-fucose (R01951, EC 2.7.7.30). Catalysed by fucose-1-phosphate guanylyltransferase: FPGT (104652770).

## Reaction sequence 8 (genes listed for only part of it)
1) UDP-glucose => UDP-glucuronate. UDP-glucose + H2O + 2 NAD+ <=> UDP-glucuronate + 2 NADH + 2 H+ (R00286, EC 1.1.1.22). Catalysed by UDPglucose 6-dehydrogenase: UGDH (101036525).
2) UDP-glucuronate => UDP-D-xylose. UDP-glucuronate <=> UDP-D-xylose + CO2 (R01384, EC 4.1.1.35). Catalysed by UDP-glucuronate decarboxylase: UXS1 (101049118).
3) UDP-D-xylose <=> UDP-L-arabinose. Reaction R01473. No gene is listed for this step.

## Further reactions
dTDP-glucose => dTDP-4-oxo-6-deoxy-D-glucose. dTDP-glucose <=> dTDP-4-oxo-6-deoxy-D-glucose + H2O (R06513, EC 4.2.1.46). Catalysed by dTDP-glucose 4,6-dehydratase: TGDS (101048847).
D-Fructose 6-phosphate <=> D-Mannose 6-phosphate. D-Mannose 6-phosphate <=> D-Fructose 6-phosphate (R00772, EC 5.3.1.8). Catalysed by mannose-6-phosphate isomerase: MPI (101036209).
N-Acetyl-alpha-D-galactosamine 1-phosphate => UDP-N-acetyl-D-galactosamine. UTP + N-Acetyl-alpha-D-galactosamine 1-phosphate <=> Diphosphate + UDP-N-acetyl-D-galactosamine (R10183, EC 2.7.7.83). Catalysed by UDP-N-acetylglucosamine/UDP-N-acetylgalactosamine diphosphorylase: UAP1, UAP1L1.
D-Mannose 6-phosphate => 3-Deoxy-D-glycero-D-galacto-non-2-ulopyranosonate 9-phosphate. Phosphoenolpyruvate + D-Mannose 6-phosphate + H2O <=> 3-Deoxy-D-glycero-D-galacto-non-2-ulopyranosonate 9-phosphate + Orthophosphate (R11439, EC 2.5.1.132). Catalysed by sialic acid synthase: NANS.
3-Deoxy-D-glycero-D-galacto-non-2-ulopyranosonate => CMP-3-deoxy-D-glycero-D-galacto-non-2-ulopyranosonate. CTP + 3-Deoxy-D-glycero-D-galacto-non-2-ulopyranosonate <=> Diphosphate + CMP-3-deoxy-D-glycero-D-galacto-non-2-ulopyranosonate (R11441, EC 2.7.7.92). Catalysed by N-acylneuraminate/3-deoxy-D-glycero-D-galacto-nononate cytidylyltransferase: CMAS.
myo-Inositol => D-Glucuronate. myo-Inositol + Oxygen <=> D-Glucuronate + H2O (R01184, EC 1.13.99.1). Catalysed by inositol oxygenase: MIOX (101042606).
N-Acetyl-D-glucosamine => N-Acetyl-D-glucosamine 6-phosphate. ATP + N-Acetyl-D-glucosamine <=> ADP + N-Acetyl-D-glucosamine 6-phosphate (R01201, EC 2.7.1.59). Catalysed by N-acetylglucosamine kinase: NAGK (101041792).
UDP-glucose <=> UDP-alpha-D-galactose (R00291, EC 5.1.3.2). Catalysed by UDP-glucose 4-epimerase: GALE (101040052).
alpha-D-Glucose 6-phosphate <=> D-Fructose 6-phosphate (R13199, EC 5.3.1.9). Catalysed by glucose-6-phosphate isomerase: GPI (101038160).
D-Fructose => D-Fructose 6-phosphate. ATP + D-Fructose <=> ADP + D-Fructose 6-phosphate (R00760, EC 2.7.1.1). Catalysed by hexokinase: HK3, HK1, HK2, HKDC1.
D-Glucosamine => D-Glucosamine 6-phosphate. ATP + D-Glucosamine <=> ADP + D-Glucosamine 6-phosphate (R01961, EC 2.7.1.1). Catalysed by hexokinase: HK3, HK1, HK2, HKDC1.
N-Acetyl-D-galactosamine => N-Acetyl-alpha-D-galactosamine 1-phosphate. N-Acetyl-D-galactosamine + ATP <=> N-Acetyl-alpha-D-galactosamine 1-phosphate + ADP (R08967, EC 2.7.1.157). Catalysed by N-acetylgalactosamine kinase: GALK2 (101030526).

The pathway described above: Biosynthesis of nucleotide sugars - Saimiri boliviensis boliviensis (Bolivian squirrel monkey)
KEGG pathway sbq01250
Class: Pathway map

## Modules complete in this genome
UDP-Glc biosynthesis, Glc => UDP-Glc (M00549)
UDP-Gal biosynthesis, Gal => UDP-Gal (M00554)
UDP-GlcNAc biosynthesis, eukaryotes, Fru-6P => UDP-GlcNAc (M00892)
CMP-Neu5Ac/Neu5Gc biosynthesis, animals, UDP-GlcNAc => CMP-Neu5Ac => CMP-Neu5Gc (M00955)
GDP-L-Fuc biosynthesis, GDP-Man => GDP-L-Fuc (M01016)
UDP-GlcNAc biosynthesis, GlcNAc => UDP-GlcNAc (M01003)
GDP-Man biosynthesis, Man => GDP-Man (M01015)
GDP-L-Fuc biosynthesis, L-Fuc => GDP-L-Fuc (M01001)
GDP-Man biosynthesis, Fru-6P => GDP-Man (M01000)
